S. aureus iSB619 (desmondlun/MOST): Fatty Acid Degradation
Organism: Staphylococcus aureus subsp. aureus N315
21 reactions and 6 genes.

- 2 Acetyl-CoA <-> Acetoacetyl-CoA + CoA in the model. acetyl-CoA C-acetyltransferase (EC 2.3.1.9), encoded by (SA0342) or (SA0534 or SA0223).
- Acetyl-CoA + Octanoyl-CoA (n-C8:0CoA) <-> 3-Oxodecanoyl-CoA + CoA in the model. acetyl-CoA C-acyltransferase (octanoyl-CoA) (r) (EC 2.3.1.16), encoded by SA0223 or SA0534.
- 3-Oxodecanoyl-CoA + H+ + NADH <-> (S)-3-Hydroxydecanoyl-CoA + NAD+ in the model. _3-hydroxyacyl-CoA dehydrogenase (3-oxodecanoyl-CoA) (EC 1.1.1.35), encoded by SA0224.
- (S)-3-Hydroxydecanoyl-CoA <-> trans-Dec-2-enoyl-CoA + H2O in the model. _3-hydroxyacyl-CoA dehydratase (3-hydroxydecanoyl-CoA) (EC 4.2.1.17), encoded by SA0224.
- Acetyl-CoA + Tetradecanoyl-CoA (n-C14:0CoA) <-> 3-Oxohexadecanoyl-CoA + CoA in the model. acetyl-CoA C-acyltransferase (tetradecanoyl-CoA) (r) (EC 2.3.1.16), encoded by SA0223 or SA0534.
- 3-Oxohexadecanoyl-CoA + H+ + NADH <-> (S)-3-Hydroxyhexadecanoyl-CoA + NAD+ in the model. _3-hydroxyacyl-CoA dehydrogenase (3-oxohexadecanoyl-CoA) (EC 1.1.1.35), encoded by SA0224.
- (S)-3-Hydroxyhexadecanoyl-CoA <-> H2O + trans-Hexadec-2-enoyl-CoA in the model. _3-hydroxyacyl-CoA dehydratase (3-hydroxyhexadecanoyl-CoA) (EC 4.2.1.17), encoded by SA0224.
- Crotonoyl-CoA + H+ + NADH <-> Butanoyl-CoA + NAD+ in the model. acyl-CoA dehydrogenase (butanoyl-CoA) (EC 1.3.99.2), encoded by SA2080.
- Acetyl-CoA + Butanoyl-CoA <-> 3-Oxohexanoyl-CoA + CoA in the model. acetyl-CoA C-acyltransferase (butanoyl-CoA) (r) (EC 2.3.1.16), encoded by (SA0342) or (SA0534 or SA0223).
- 3-Oxohexanoyl-CoA + H+ + NADH <-> (S)-3-Hydroxyhexanoyl-CoA + NAD+ in the model. _3-hydroxyacyl-CoA dehydrogenase (3-oxohexanoyl-CoA) (EC 1.1.1.35), encoded by SA0224.
- (S)-3-Hydroxyhexanoyl-CoA <-> H2O + trans-Hex-2-enoyl-CoA in the model. _3-hydroxyacyl-CoA dehydratase (3-hydroxyhexanoyl-CoA) (EC 4.2.1.17), encoded by SA0224.
- H+ + trans-Hex-2-enoyl-CoA + NADH <-> Hexanoyl-CoA (n-C6:0CoA) + NAD+ in the model. acyl-CoA dehydrogenase (hexanoyl-CoA) (EC 1.3.99.3), encoded by SA2080.
- Acetyl-CoA + Hexanoyl-CoA (n-C6:0CoA) <-> 3-Oxooctanoyl-CoA + CoA in the model. acetyl-CoA C-acyltransferase (hexanoyl-CoA) (r) (EC 2.3.1.16), encoded by SA0223 or SA0534.
- 3-Oxooctanoyl-CoA + H+ + NADH <-> (S)-3-Hydroxyoctanoyl-CoA + NAD+ in the model. _3-hydroxyacyl-CoA dehydrogenase (3-oxooctanoyl-CoA) (EC 1.1.1.35), encoded by SA0224.
- (S)-3-Hydroxyoctanoyl-CoA <-> H2O + trans-Oct-2-enoyl-CoA in the model. _3-hydroxyacyl-CoA dehydratase (3-hydroxyoctanoyl-CoA) (EC 4.2.1.17), encoded by SA0224.
- NAD+ + Octanoyl-CoA (n-C8:0CoA) <-> H+ + NADH + trans-Oct-2-enoyl-CoA in the model. acyl-CoA dehydrogenase (octanoyl-CoA) (EC 1.3.99.3), encoded by SA2080.
- NAD+ + Tetradecanoyl-CoA (n-C14:0CoA) <-> H+ + NADH + trans-Tetradec-2-enoyl-CoA in the model. acyl-CoA dehydrogenase (tetradecanoyl-CoA) (EC 1.3.99.3), encoded by SA2080.
- (S)-3-Hydroxytetradecanoyl-CoA <-> H2O + trans-Tetradec-2-enoyl-CoA in the model. _3-hydroxyacyl-CoA dehydratase (3-hydroxytetradecanoyl-CoA) (EC 4.2.1.17), encoded by SA0224.
- ATP + CoA + Hexadecanoate (n-C16:0) <-> AMP + Palmitoyl-CoA (n-C16:0CoA) + Diphosphate in the model. fatty-acid--CoA ligase (hexadecanoate) (EC 6.2.1.3), encoded by SA0226.
- 3-Oxododecanoyl-CoA + H+ + NADH <-> (S)-3-Hydroxydodecanoyl-CoA + NAD+ in the model. _3-hydroxyacyl-CoA dehydrogenase (3-oxododecanoyl-CoA) (EC 1.1.1.35), encoded by SA0224.
- 3-Oxotetradecanoyl-CoA + H+ + NADH <-> (S)-3-Hydroxytetradecanoyl-CoA + NAD+ in the model. _3-hydroxyacyl-CoA dehydrogenase (3-oxotetradecanoyl-CoA) (EC 1.1.1.35), encoded by SA0224.

Genes: SA0342, SA0534, SA0223, SA2080, SA0224, SA0226